One subsystem of AGORA2 Bacteroides ovatus CL02T12C04, a genome-scale metabolic model of Bacteroides ovatus CL02T12C04, version 2.01: 11 reactions and 19 genes.

- 2-Oxosuccinamate + H2O <=> Ammonium + Oxaloacetate in the cytosol. 2-oxosuccinamate amidohydrolase, encoded by HMPREF1069_RS13560.
- 2-Oxoglutarate + L-aspartate <=> L-glutamate + Oxaloacetate in the cytosol. Aspartate Transaminase (EC 2.6.1.1), encoded by 997885.3.4343.peg or 997885.3.6130.peg or 997885.3.6159.peg or 997885.3.6287.peg or 997885.3.865.peg.
- L-alanine + H2O + NAD+ => H+ + NADH + Ammonium + Pyruvate in the cytosol. L-alanine dehydrogenase (EC 1.4.1.1), encoded by 997885.3.3473.peg.
- L-alanine <=> D-alanine in the cytosol. Alanine Racemase (EC 5.1.1.1), encoded by 997885.3.3017.peg.
- 2 D-alanine + ATP => ADP + D-Alanyl-D-alanine + H+ + phosphate in the cytosol. D-alanine--D-alanine ligase (EC 6.3.2.4), no gene assigned.
- N(omega)-(L-Arginino)succinate <=> L-arginine + Fumarate in the cytosol. Argininosuccinate Lyase (EC 4.3.2.1), encoded by 997885.3.4330_26.peg or 997885.3.6217_25.peg.
- L-aspartate + ATP + L-citrulline => AMP + N(omega)-(L-Arginino)succinate + H+ + Diphosphate in the cytosol. Argininosuccinate Synthase (EC 6.3.4.5), encoded by 997885.3.4294_23.peg.
- L-aspartate + ATP + L-glutamine + H2O => AMP + L-asparagine + L-glutamate + H+ + Diphosphate in the cytosol. Asparagine Synthase (Glutamine-Hydrolysing) (EC 6.3.5.4), encoded by 997885.3.128_11.peg.
- L-asparagine + H2O => L-aspartate + Ammonium in the cytosol. L-Asparagine Amidohydrolase / Cyanoamino Acid Metabolism / Nitrogen Metabolism Ec:3.5.1.1 Ec:3.5.1.38, encoded by 997885.3.101_16.peg or 997885.3.6147_15.peg or 997885.3.6428_15.peg.
- L-aspartate + ATP + Ammonium => AMP + L-asparagine + H+ + Diphosphate in the cytosol. asparagine synthetase (EC 6.3.1.1), encoded by 997885.3.4042.peg.
- L-aspartate => Fumarate + Ammonium in the cytosol. L-aspartase (EC 4.3.1.1), encoded by (aspA [WP_004296384.1] or HMPREF1069_RS30565) or Bovatus_RS21645 [WP_004301582.1].

Subsystem: Alanine and aspartate metabolism